KBase model GCF_000148645.1: Thiamine metabolism
Organism: Ferrimonas balearica DSM 9799
5 reactions and 3 genes.
The model file names no subsystems; reactions are grouped by the subsystem or pathway that their identifiers have in BiGG, VMH, KEGG or MetaCyc, so a group may be only a fragment of its pathway.

1. ATP:4-amino-5-hydroxymethyl-2-methylpyrimidine 5-phosphotransferase, EC 2.7.1.49
   ATP + Toxopyrimidine <=> ADP + H+ + 4-Amino-5-phosphomethyl-2-methylpyrimidine  (cytosol)
   Genes: thiE [FBAL_RS10345]

2. ATP:4-amino-2-methyl-5-phosphomethylpyrimidine phosphotransferase, EC 2.7.4.7
   ATP + H+ + 4-Amino-5-phosphomethyl-2-methylpyrimidine <=> ADP + 4-Amino-2-methyl-5-diphosphomethylpyrimidine  (cytosol)
   Genes: thiE [FBAL_RS10345]

3. 2-methyl-4-amino-5-hydroxymethylpyrimidine-diphosphate:4-methyl-5-(2-phosphoethyl)-thiazole 2-methyl-4-aminopyridine-5-methenyltransferase, EC 2.5.1.3
   4-Methyl-5--2-phosphoethyl-thiazole + 4-Amino-2-methyl-5-diphosphomethylpyrimidine <=> PPi + Thiamine phosphate  (cytosol)
   Genes: thiE [FBAL_RS10345]

4. ATP:thiamin-phosphate phosphotransferase, EC 2.7.4.16
   ATP + H+ + Thiamine phosphate <=> ADP + TPP  (cytosol)
   Genes: thiL [FBAL_RS04320]

5. 1-Deoxy-D-xylulose-5-phosphate pyruvate-lyase (carboxylating), EC 2.2.1.7
   Pyruvate + H+ + Glyceraldehyde3-phosphate => CO2 + 1-deoxy-D-xylulose5-phosphate  (cytosol)
   Genes: dxs [FBAL_RS04545]

Genes: thiE, dxs, thiL